Carbon fixation pathways in prokaryotes in Haloarcula hispanica (strain ATCC 33960 / DSM 4426 / JCM 8911 / NBRC 102182 / NCIMB 2187 / VKM B-1755)
Subsystem of Path2Models BMID000000140911, a genome-scale metabolic model of Haloarcula hispanica (strain ATCC 33960 / DSM 4426 / JCM 8911 / NBRC 102182 / NCIMB 2187 / VKM B-1755). It holds 28 reactions and 75 genes.
The model assigns no subsystems; reactions are grouped by the KEGG pathway of their KEGG reaction, so a group may be only a fragment of its pathway. Arrows are two-way because the pipeline did not curate directions.

1. Succinate:CoA ligase (ADP-forming), EC 6.2.1.4, 6.2.1.5
   ADP + phosphate + succinyl-CoA(5-) ⇌ CoA + succinate(2-) + ATP  (intracellular)
   Genes: sucD or sucC

2. Succinate:(acceptor) oxidoreductase, EC 1.3.5.1, 1.3.99.1
   H(+) + succinate(2-) + FAD ⇌ H(+) + FADH2 + fumarate(2-)  (intracellular)
   Genes: HAH_RS04345 or sdhC or HAH_RS08270 or HAH_RS08275 or HAH_RS08285

3. (S)-malate hydro-lyase (fumarate-forming), EC 4.2.1.2
   H2O + fumarate(2-) ⇌ (S)-malate  (intracellular)
   Genes: HAH_RS03850 or MetaCyc_GIY3_788_MONOMER

4. (S)-malate:NAD+ oxidoreductase, EC 1.1.1.299, 1.1.1.37, 1.1.1.38
   H(+) + NADH(2-) + oxaloacetate ⇌ NAD(+) + (S)-malate  (intracellular)
   Genes: mdh or MetaCyc_GIY3_3097_MONOMER

5. succinyl-CoA:malate CoA-transferase, EC 2.8.3.-
   succinyl-CoA(5-) + (S)-malate ⇌ (S)-malyl-CoA + succinate(2-)  (intracellular)
   Genes: sucD or sucC

6. 5-methyltetrahydrofolate:NAD+ oxidoreductase, EC 1.5.1.20
   H(+) + NADH(2-) + (6R)-5,10-methylenetetrahydrofolate ⇌ 5-methyltetrahydrofolate(2-) + NAD(+)  (intracellular)
   Genes: HAH_RS18285 or MetaCyc_GIY3_3762_MONOMER

7. (S)-3-Hydroxybutanoyl-CoA:NAD+ oxidoreductase, EC 1.1.1.157, 1.1.1.211, 1.1.1.35
   H(+) + NADH(2-) + acetoacetyl-CoA(4-) ⇌ (S)-3-hydroxybutanoyl-CoA(4-) + NAD(+)  (intracellular)
   Genes: HAH_RS04900 or HAH_RS06895 or HAH_RS16775 or HAH_RS08200 or HAH_RS12075

8. (S)-3-Hydroxybutanoyl-CoA hydro-lyase, EC 4.2.1.-, 4.2.1.116, 4.2.1.17, 4.2.1.55
   H2O + crotonoyl-CoA(4-) ⇌ (S)-3-hydroxybutanoyl-CoA(4-)  (intracellular)
   Genes: HAH_RS08200 or HAH_RS12075 or HAH_RS16770

9. isocitrate hydro-lyase (cis-aconitate-forming), EC 4.2.1.3
   H2O + cis-aconitate(3-) ⇌ isocitrate(3-)  (intracellular)
   Genes: HAH_RS12835

10. Isocitrate:NADP+ oxidoreductase (decarboxylating), EC 1.1.1.42
   CO(2) + 2-oxoglutarate + NADPH ⇌ NADP(+) + isocitrate(3-)  (intracellular)
   Genes: icd

11. 5,10-methylenetetrahydrofolate:NADP+ oxidoreductase, EC 1.5.1.5
   (6R)-5,10-methylenetetrahydrofolate + NADP(+) ⇌ (6R)-5,10-methenyltetrahydrofolate + NADPH  (intracellular)
   Genes: HAH_RS07885 or HAH_RS18400 or MetaCyc_GIY3_3787_MONOMER

12. 5,10-Methenyltetrahydrofolate 5-hydrolase (decyclizing), EC 3.5.4.9, 6.3.4.3
   H2O + (6R)-5,10-methenyltetrahydrofolate ⇌ H(+) + 10-formyltetrahydrofolate(2-)  (intracellular)
   Genes: HAH_RS07885 or HAH_RS18400 or MetaCyc_GIY3_1620_MONOMER

13. Formate:tetrahydrofolate ligase (ADP-forming), EC 3.5.4.9, 6.3.4.3
   ATP + formate + (6S)-5,6,7,8-tetrahydrofolate ⇌ 10-formyltetrahydrofolate(2-) + ADP + phosphate  (intracellular)
   Genes: HAH_RS18225 or purH or MetaCyc_GIY3_3749_MONOMER

14. formate:NADP+ oxidoreductase, EC 1.2.1.2, 1.2.1.43
   formate + NADP(+) ⇌ CO(2) + NADPH  (intracellular)
   Genes: HAH_RS09295 or HAH_RS09300 or fdhF or fdhF

15. 2-oxoglutarate:ferredoxin oxidoreductase (decarboxylating), EC 1.2.7.3
   2 H(+) + CO(2) + 2 reduced ferredoxin + succinyl-CoA(5-) ⇌ CoA + 2 oxidized ferredoxin + 2-oxoglutarate  (intracellular)
   Genes: HAH_RS06650 or HAH_RS06655 or HAH_RS09030 or HAH_RS09035 or lpdA or HAH_RS02975 or lpdA

16. pyruvate:ferredoxin 2-oxidoreductase (CoA-acetylating), EC 1.2.7.-, 1.2.7.1
   H(+) + CO(2) + reduced ferredoxin + acetyl-CoA(4-) ⇌ CoA + oxidized ferredoxin + pyruvate  (intracellular)
   Genes: lpdA or HAH_RS01025 or HAH_RS01030 or pdhA or HAH_RS02975 or pdhA or lpdA or HAH_RS16575 or HAH_RS16580 or pdhA

17. ATP:pyruvate,water phosphotransferase, EC 2.7.9.2
   H2O + pyruvate + ATP ⇌ 2 H(+) + AMP + phosphoenolpyruvate + phosphate  (intracellular)
   Genes: ppsA or pyk or MetaCyc_GIY3_2319_MONOMER

18. phosphate:oxaloacetate carboxy-lyase (adding phosphate;phosphoenolpyruvate-forming), EC 4.1.1.31
   H(+) + oxaloacetate + phosphate ⇌ CO(2) + H2O + phosphoenolpyruvate  (intracellular)
   Genes: ppc

19. Pyruvate:carbon-dioxide ligase (ADP-forming), EC 6.4.1.1
   pyruvate + ATP + bicarbonate ⇌ H(+) + oxaloacetate + ADP + phosphate  (intracellular)
   Genes: MetaCyc_GIY3_3472_MONOMER

20. acetyl-CoA:oxaloacetate C-acetyltransferase [(pro-S)-carboxymethyl-forming, ADP-phosphorylating], EC 2.3.3.8, 4.1.3.6
   CoA + citrate + ATP ⇌ acetyl-CoA(4-) + oxaloacetate + ADP + phosphate  (intracellular)
   Genes: citZ or citE or HAH_RS16850

21. Acetate:CoA ligase (AMP-forming), EC 6.2.1.1
   diphosphate(3-) + AMP + acetyl-CoA(4-) ⇌ CoA + acetate + ATP  (intracellular)
   Genes: acs or acs or HAH_RS06360 or HAH_RS09335 or HAH_RS16645 or HAH_RS16880 or MetaCyc_GIY3_480_MONOMER or MetaCyc_GIY3_482_MONOMER or MetaCyc_GIY3_1302_MONOMER or MetaCyc_GIY3_1924_MONOMER or MetaCyc_GIY3_3426_MONOMER or MetaCyc_GIY3_3474_MONOMER

22. Acetyl-CoA:acetyl-CoA C-acetyltransferase, EC 2.3.1.16, 2.3.1.9
   CoA + acetoacetyl-CoA(4-) ⇌ 2 acetyl-CoA(4-)  (intracellular)
   Genes: HAH_RS03490 or HAH_RS07450 or HAH_RS07595 or HAH_RS16790 or HAH_RS16930

23. Acetyl-CoA:carbon-dioxide ligase (ADP-forming), EC 6.4.1.2
   H(+) + malonyl-CoA(5-) + ADP + phosphate ⇌ acetyl-CoA(4-) + ATP + bicarbonate  (intracellular)
   Genes: HAH_RS03730 or HAH_RS16870

24. (3S)-citryl-CoA oxaloacetate-lyase (acetyl-CoA-forming), EC 4.1.3.34
   acetyl-CoA(4-) + oxaloacetate ⇌ (3S)-citryl-CoA(6-)  (intracellular)
   Genes: MetaCyc_GIY3_3468_MONOMER

25. citrate hydro-lyase (cis-aconitate-forming), EC 4.2.1.3, 4.2.1.4
   H2O + cis-aconitate(3-) ⇌ citrate  (intracellular)
   Genes: HAH_RS12835 or MetaCyc_GIY3_2636_MONOMER

26. (R)-Methylmalonyl-CoA CoA-carbonylmutase, EC 5.4.99.2
   succinyl-CoA(5-) ⇌ (R)-methylmalonyl-CoA(5-)  (intracellular)
   Genes: HAH_RS06310 or HAH_RS07615 or HAH_RS09055

27. Methylmalonyl-CoA epimerase, EC 5.1.99.1
   (R)-methylmalonyl-CoA(5-) ⇌ (S)-methylmalonyl-CoA(5-)  (intracellular)
   Genes: HAH_RS16755

28. R05076
   H2O + mesaconyl-C1-CoA ⇌ (2R,3S)-β-methylmalyl-CoA  (intracellular)
   Genes: MetaCyc_GIY3_1338_MONOMER

Genes: acs, HAH_RS06360, HAH_RS09335, HAH_RS16645, HAH_RS16880, MetaCyc_GIY3_480_MONOMER, MetaCyc_GIY3_482_MONOMER, MetaCyc_GIY3_1302_MONOMER, MetaCyc_GIY3_1924_MONOMER, MetaCyc_GIY3_3426_MONOMER, MetaCyc_GIY3_3474_MONOMER, HAH_RS06650, HAH_RS06655, HAH_RS09030, HAH_RS09035, lpdA, HAH_RS02975, sucD, sucC, HAH_RS03850, MetaCyc_GIY3_788_MONOMER, HAH_RS12835, MetaCyc_GIY3_2636_MONOMER, mdh, MetaCyc_GIY3_3097_MONOMER, HAH_RS03490, HAH_RS07450, HAH_RS07595, HAH_RS16790, HAH_RS16930, HAH_RS06310, HAH_RS07615, HAH_RS09055, HAH_RS16755, icd, ppc, ppsA, pyk, MetaCyc_GIY3_2319_MONOMER, HAH_RS04345, sdhC, HAH_RS08270, HAH_RS08275, HAH_RS08285, HAH_RS18285, MetaCyc_GIY3_3762_MONOMER, HAH_RS07885, HAH_RS18400, MetaCyc_GIY3_1620_MONOMER, MetaCyc_GIY3_3787_MONOMER, HAH_RS18225, purH, MetaCyc_GIY3_3749_MONOMER, HAH_RS04900, HAH_RS06895, HAH_RS16775, HAH_RS08200, HAH_RS12075, HAH_RS03730, HAH_RS16870, HAH_RS01025, HAH_RS01030, pdhA, HAH_RS16575, HAH_RS16580, citZ, citE, HAH_RS16850, HAH_RS16770, HAH_RS09295, HAH_RS09300, fdhF, MetaCyc_GIY3_1338_MONOMER, MetaCyc_GIY3_3472_MONOMER, MetaCyc_GIY3_3468_MONOMER